Pathway: Purine metabolism - Cutibacterium acnes KPA171202
KEGG pathway pac00230
Organism: Cutibacterium acnes KPA171202 (Prokaryotes > Bacteria > Actinomycetota > Cutibacterium)
Derived from the reference map by orthology, which does not show that the pathway is active here.
Class: Metabolism > Nucleotide metabolism

## De novo purine biosynthesis, PRPP + glutamine => IMP (module M00048, complete in this genome)
1. 5-Phospho-alpha-D-ribose 1-diphosphate + L-Glutamine => 5-Phosphoribosylamine. 5-Phosphoribosylamine + Diphosphate + L-Glutamate <=> L-Glutamine + 5-Phospho-alpha-D-ribose 1-diphosphate + H2O (R01072, EC 2.4.2.14). Catalysed by amidophosphoribosyltransferase: PPA1970.
2. 5-Phosphoribosylamine => 5'-Phosphoribosylglycinamide. ATP + 5-Phosphoribosylamine + Glycine <=> ADP + Orthophosphate + 5'-Phosphoribosylglycinamide (R04144, EC 6.3.4.13). Catalysed by phosphoribosylamine---glycine ligase: PPA1993.
3. 5'-Phosphoribosylglycinamide => 5'-Phosphoribosyl-N-formylglycinamide. 10-Formyltetrahydrofolate + 5'-Phosphoribosylglycinamide <=> Tetrahydrofolate + 5'-Phosphoribosyl-N-formylglycinamide (R04325, EC 2.1.2.2). Catalysed by phosphoribosylglycinamide formyltransferase 1: PPA1748.
4. 5'-Phosphoribosyl-N-formylglycinamide => 2-(Formamido)-N1-(5'-phosphoribosyl)acetamidine. ATP + 5'-Phosphoribosyl-N-formylglycinamide + L-Glutamine + H2O <=> ADP + Orthophosphate + 2-(Formamido)-N1-(5'-phosphoribosyl)acetamidine + L-Glutamate (R04463, EC 6.3.5.3). Catalysed by phosphoribosylformylglycinamidine synthase subunit PurS: PPA1988; phosphoribosylformylglycinamidine synthase subunit PurQ / glutaminase: PPA1987; phosphoribosylformylglycinamidine synthase subunit PurL: PPA1977.
5. 2-(Formamido)-N1-(5'-phosphoribosyl)acetamidine => Aminoimidazole ribotide. ATP + 2-(Formamido)-N1-(5'-phosphoribosyl)acetamidine <=> ADP + Orthophosphate + Aminoimidazole ribotide (R04208, EC 6.3.3.1). Catalysed by phosphoribosylformylglycinamidine cyclo-ligase: PPA1969.
6. Aminoimidazole ribotide => 5-Carboxyamino-1-(5-phospho-D-ribosyl)imidazole. ATP + Aminoimidazole ribotide + HCO3- <=> ADP + Orthophosphate + 5-Carboxyamino-1-(5-phospho-D-ribosyl)imidazole (R07404, EC 6.3.4.18). Catalysed by 5-(carboxyamino)imidazole ribonucleotide synthase: PPA1702.
7. 5-Carboxyamino-1-(5-phospho-D-ribosyl)imidazole <=> 1-(5-Phospho-D-ribosyl)-5-amino-4-imidazolecarboxylate (R07405, EC 5.4.99.18). Catalysed by 5-(carboxyamino)imidazole ribonucleotide mutase: PPA1701.
8. 1-(5-Phospho-D-ribosyl)-5-amino-4-imidazolecarboxylate <=> 1-(5'-Phosphoribosyl)-5-amino-4-(N-succinocarboxamide)-imidazole. ATP + 1-(5-Phospho-D-ribosyl)-5-amino-4-imidazolecarboxylate + L-Aspartate <=> ADP + Orthophosphate + 1-(5'-Phosphoribosyl)-5-amino-4-(N-succinocarboxamide)-imidazole (R04591, EC 6.3.2.6). Catalysed by phosphoribosylaminoimidazole-succinocarboxamide synthase: PPA1988.
9. 1-(5'-Phosphoribosyl)-5-amino-4-(N-succinocarboxamide)-imidazole <=> 1-(5'-Phosphoribosyl)-5-amino-4-imidazolecarboxamide. 1-(5'-Phosphoribosyl)-5-amino-4-(N-succinocarboxamide)-imidazole <=> Fumarate + 1-(5'-Phosphoribosyl)-5-amino-4-imidazolecarboxamide (R04559, EC 4.3.2.2). Catalysed by adenylosuccinate lyase: PPA1992.
10. 1-(5'-Phosphoribosyl)-5-amino-4-imidazolecarboxamide => 1-(5'-Phosphoribosyl)-5-formamido-4-imidazolecarboxamide. 10-Formyltetrahydrofolate + 1-(5'-Phosphoribosyl)-5-amino-4-imidazolecarboxamide <=> Tetrahydrofolate + 1-(5'-Phosphoribosyl)-5-formamido-4-imidazolecarboxamide (R04560, EC 2.1.2.3). Catalysed by phosphoribosylaminoimidazolecarboxamide formyltransferase / IMP cyclohydrolase: PPA1747.
11. 1-(5'-Phosphoribosyl)-5-formamido-4-imidazolecarboxamide <=> IMP. IMP + H2O <=> 1-(5'-Phosphoribosyl)-5-formamido-4-imidazolecarboxamide (R01127, EC 3.5.4.10). Catalysed by phosphoribosylaminoimidazolecarboxamide formyltransferase / IMP cyclohydrolase: PPA1747.

## Guanine ribonucleotide biosynthesis, IMP => GDP,GTP (module M00050, complete in this genome)
1. IMP => Xanthosine 5'-phosphate. IMP + NAD+ + H2O <=> Xanthosine 5'-phosphate + NADH + H+ (R01130, EC 1.1.1.205). Catalysed by IMP dehydrogenase: PPA1767, PPA1768.
2. Xanthosine 5'-phosphate => GMP. ATP + Xanthosine 5'-phosphate + Ammonia <=> AMP + Diphosphate + GMP (R01230, EC 6.3.5.2). Catalysed by GMP synthase (glutamine-hydrolysing): PPA1764. Alternatively: ATP + Xanthosine 5'-phosphate + L-Glutamine + H2O <=> AMP + Diphosphate + GMP + L-Glutamate (R01231, EC 6.3.5.2). Catalysed by GMP synthase (glutamine-hydrolysing): PPA1764.
3. GMP <=> GDP. ATP + GMP <=> ADP + GDP (R00332, EC 2.7.4.8). Catalysed by guanylate kinase: PPA1190.
4. GDP <=> GTP. ATP + GDP <=> ADP + GTP (R00330, EC 2.7.4.6). Catalysed by nucleoside-diphosphate kinase: PPA0823.

## Adenine ribonucleotide biosynthesis, IMP => ADP,ATP (module M00049, complete in this genome)
1. IMP => N6-(1,2-Dicarboxyethyl)-AMP. GTP + IMP + L-Aspartate <=> GDP + Orthophosphate + N6-(1,2-Dicarboxyethyl)-AMP (R01135, EC 6.3.4.4). Catalysed by adenylosuccinate synthase: PPA1994.
2. N6-(1,2-Dicarboxyethyl)-AMP => AMP. N6-(1,2-Dicarboxyethyl)-AMP <=> Fumarate + AMP (R01083, EC 4.3.2.2). Catalysed by adenylosuccinate lyase: PPA1992.
3. AMP <=> ADP. ATP + AMP <=> 2 ADP (R00127, EC 2.7.4.3). Catalysed by adenylate kinase: PPA1834.
4. ADP <=> ATP. ATP + NDP <=> ADP + Nucleoside triphosphate (R00331, EC 2.7.4.6). Catalysed by nucleoside-diphosphate kinase: PPA0823.

## Deoxyribonucleotide biosynthesis, ADP/GDP/CDP/UDP => dATP/dGTP/dCTP/dUTP (module M00053, complete in this genome)
1. ADP => dADP. dADP + Thioredoxin disulfide + H2O <=> Thioredoxin + ADP (R02017, EC 1.17.4.1). Catalysed by ribonucleoside-diphosphate reductase alpha chain: PPA2121, PPA1026; ribonucleoside-diphosphate reductase beta chain: PPA2122.
2. dADP <=> dATP. ATP + dADP <=> ADP + dATP (R01137, EC 2.7.4.6). Catalysed by nucleoside-diphosphate kinase: PPA0823.
3. New starting compound: GDP => dGDP. dGDP + Thioredoxin disulfide + H2O <=> GDP + Thioredoxin (R02019, EC 1.17.4.1). Catalysed by ribonucleoside-diphosphate reductase alpha chain: PPA2121, PPA1026; ribonucleoside-diphosphate reductase beta chain: PPA2122.
4. dGDP <=> dGTP. ATP + dGDP <=> ADP + dGTP (R01857, EC 2.7.4.6). Catalysed by nucleoside-diphosphate kinase: PPA0823.
5. New starting compound: CDP => dCDP. dCDP + Thioredoxin disulfide + H2O <=> Thioredoxin + CDP (R02024, EC 1.17.4.1). Catalysed by ribonucleoside-diphosphate reductase alpha chain: PPA2121, PPA1026; ribonucleoside-diphosphate reductase beta chain: PPA2122.
6. dCDP => dCTP. ATP + dCDP <=> ADP + dCTP (R02326, EC 2.7.4.6). Catalysed by nucleoside-diphosphate kinase: PPA0823.
7. New starting compound: UDP => dUDP. dUDP + Thioredoxin disulfide + H2O <=> Thioredoxin + UDP (R02018, EC 1.17.4.1). Catalysed by ribonucleoside-diphosphate reductase alpha chain: PPA2121, PPA1026; ribonucleoside-diphosphate reductase beta chain: PPA2122.
8. dUDP => dUTP. ATP + dUDP <=> ADP + dUTP (R02331, EC 2.7.4.6). Catalysed by nucleoside-diphosphate kinase: PPA0823.

## Adenine ribonucleotide degradation, AMP => Urate (module M00958, partly present)
1. AMP => IMP. Reaction R00181. No gene is listed for this step.
2. IMP => Inosine. IMP + H2O <=> Inosine + Orthophosphate (R01126, EC 3.1.3.5). Catalysed by 5'-nucleotidase: PPA2097; 5'-nucleotidase: PPA1954.
3. From the substrate of step 1: AMP => Adenosine. AMP + H2O <=> Adenosine + Orthophosphate (R00183, EC 3.1.3.5). Catalysed by 5'-nucleotidase: PPA2097; 5'-nucleotidase: PPA1954.
4. Adenosine => Inosine. Adenosine + H2O <=> Inosine + Ammonia (R01560, EC 3.5.4.4). Catalysed by adenosine deaminase: PPA2273; purine-nucleoside/S-methyl-5'-thioadenosine phosphorylase / adenosine deaminase: PPA0762.
5. Inosine <=> Hypoxanthine. Inosine + Orthophosphate <=> Hypoxanthine + alpha-D-Ribose 1-phosphate (R01863, EC 2.4.2.1). Catalysed by purine-nucleoside phosphorylase: PPA1722; purine-nucleoside/S-methyl-5'-thioadenosine phosphorylase / adenosine deaminase: PPA0762.
6. Hypoxanthine => Xanthine. Reaction R01768 or R01769. No gene is listed for this step.
7. Xanthine => Urate. Reaction R02103 or R02107. No gene is listed for this step.

## Guanine ribonucleotide degradation, GMP => Urate (module M00959, partly present)
1. GMP => Guanosine. GMP + H2O <=> Guanosine + Orthophosphate (R01227, EC 3.1.3.5). Catalysed by 5'-nucleotidase: PPA2097; 5'-nucleotidase: PPA1954.
2. Guanosine <=> Guanine. Guanosine + Orthophosphate <=> Guanine + alpha-D-Ribose 1-phosphate (R02147, EC 2.4.2.1). Catalysed by purine-nucleoside phosphorylase: PPA1722; purine-nucleoside/S-methyl-5'-thioadenosine phosphorylase / adenosine deaminase: PPA0762.
3. Guanine => Xanthine. Reaction R01676. No gene is listed for this step.
4. Xanthine => Urate. Reaction R02103 or R02107. No gene is listed for this step.

## Further reactions
  D-Ribose 5-phosphate => 5-Phospho-alpha-D-ribose 1-diphosphate. ATP + D-Ribose 5-phosphate <=> AMP + 5-Phospho-alpha-D-ribose 1-diphosphate (R01049, EC 2.7.6.1). Catalysed by ribose-phosphate pyrophosphokinase: PPA0531.
  1-(5'-Phosphoribosyl)-5-amino-4-imidazolecarboxamide <=> 5-Amino-4-imidazolecarboxyamide. 1-(5'-Phosphoribosyl)-5-amino-4-imidazolecarboxamide + Diphosphate <=> 5-Amino-4-imidazolecarboxyamide + 5-Phospho-alpha-D-ribose 1-diphosphate (R04378, EC 2.4.2.7). Catalysed by adenine phosphoribosyltransferase: PPA1164.
  Hypoxanthine => IMP. IMP + Diphosphate <=> Hypoxanthine + 5-Phospho-alpha-D-ribose 1-diphosphate (R01132, EC 2.4.2.8). Catalysed by hypoxanthine phosphoribosyltransferase: PPA0259.
  Adenine <=> Deoxyadenosine. Deoxyadenosine + Orthophosphate <=> Adenine + 2-Deoxy-D-ribose 1-phosphate (R02557, EC 2.4.2.1). Catalysed by purine-nucleoside phosphorylase: PPA1722.
  dAMP <=> dADP. ATP + dAMP <=> ADP + dADP (R01547, EC 2.7.4.3). Catalysed by adenylate kinase: PPA1834.
  dAMP <=> Deoxyadenosine. dAMP + H2O <=> Deoxyadenosine + Orthophosphate (R02088, EC 3.1.3.5). Catalysed by 5'-nucleotidase: PPA2097; 5'-nucleotidase: PPA1954.
  Deoxyadenosine => Deoxyinosine. Deoxyadenosine + H2O <=> Deoxyinosine + Ammonia (R02556, EC 3.5.4.4). Catalysed by adenosine deaminase: PPA2273.
  Deoxyinosine <=> Hypoxanthine. Deoxyinosine + Orthophosphate <=> Hypoxanthine + 2-Deoxy-D-ribose 1-phosphate (R02748, EC 2.4.2.1). Catalysed by purine-nucleoside phosphorylase: PPA1722.
  AMP <=> Adenine. AMP + Diphosphate <=> Adenine + 5-Phospho-alpha-D-ribose 1-diphosphate (R00190, EC 2.4.2.7). Catalysed by adenine phosphoribosyltransferase: PPA1164.
  Inosine => Hypoxanthine. Inosine + H2O <=> Hypoxanthine + D-Ribose (R01770, EC 3.2.2.1). Catalysed by purine nucleosidase: PPA2076.
  Adenosine => Adenine. Adenosine + H2O <=> Adenine + D-Ribose (R01245, EC 3.2.2.1). Catalysed by purine nucleosidase: PPA2076.
  Adenosine <=> Adenine. Adenosine + Orthophosphate <=> Adenine + alpha-D-Ribose 1-phosphate (R01561, EC 2.4.2.1). Catalysed by purine-nucleoside phosphorylase: PPA1722; purine-nucleoside/S-methyl-5'-thioadenosine phosphorylase / adenosine deaminase: PPA0762.
  Xanthine => Xanthosine 5'-phosphate. Xanthosine 5'-phosphate + Diphosphate <=> Xanthine + 5-Phospho-alpha-D-ribose 1-diphosphate (R02142, EC 2.4.2.8). Catalysed by hypoxanthine phosphoribosyltransferase: PPA0259.
  Xanthosine 5'-phosphate => Xanthosine. Xanthosine 5'-phosphate + H2O <=> Xanthosine + Orthophosphate (R02719, EC 3.1.3.5). Catalysed by 5'-nucleotidase: PPA2097; 5'-nucleotidase: PPA1954.
  Xanthosine => Xanthine. Xanthosine + H2O <=> Xanthine + D-Ribose (R02143, EC 3.2.2.1). Catalysed by purine nucleosidase: PPA2076.
  Xanthosine <=> Xanthine. Xanthosine + Orthophosphate <=> Xanthine + alpha-D-Ribose 1-phosphate (R02297, EC 2.4.2.1). Catalysed by purine-nucleoside phosphorylase: PPA1722.
  Carbamoyl phosphate => HCO3- + Ammonia. ATP + Ammonia + HCO3- <=> ADP + Carbamoyl phosphate + H2O (R00150, EC 2.7.2.2). Catalysed by carbamate kinase: PPA0585.
  ADP => P1,P4-Bis(5'-adenosyl)tetraphosphate. ADP + ATP <=> Orthophosphate + P1,P4-Bis(5'-adenosyl)tetraphosphate (R00126, EC 2.7.7.53). Catalysed by ATP adenylyltransferase: PPA1077.
  ATP => dATP. ATP + Formate <=> dATP + CO2 + H2O (R11634, EC 1.1.98.6). Catalysed by ribonucleoside-triphosphate reductase (formate): PPA2137.
  GMP => IMP. IMP + Ammonia + NADP+ <=> GMP + NADPH + H+ (R01134, EC 1.7.1.7). Catalysed by GMP reductase: PPA0708.
  Guanosine => Guanine. Guanosine + H2O <=> Guanine + D-Ribose (R01677, EC 3.2.2.1). Catalysed by purine nucleosidase: PPA2076.
  Guanine => GMP. GMP + Diphosphate <=> Guanine + 5-Phospho-alpha-D-ribose 1-diphosphate (R01229, EC 2.4.2.8). Catalysed by hypoxanthine phosphoribosyltransferase: PPA0259.
  dGTP => dGMP. dGTP + H2O <=> dGMP + Diphosphate (R01855, EC 3.6.1.-). Catalysed by XTP/dITP diphosphohydrolase: PPA1673.
  dGMP <=> Deoxyguanosine. dGMP + H2O <=> Deoxyguanosine + Orthophosphate (R01968, EC 3.1.3.5). Catalysed by 5'-nucleotidase: PPA2097; 5'-nucleotidase: PPA1954.
  dGMP <=> dGDP. ATP + dGMP <=> ADP + dGDP (R02090, EC 2.7.4.8). Catalysed by guanylate kinase: PPA1190.
  N6-Succino-2-amino-2'-deoxyadenylate => dZMP. N6-Succino-2-amino-2'-deoxyadenylate <=> dZMP + Fumarate (R12851, EC 4.3.2.2). Catalysed by adenylosuccinate lyase: PPA1992.
  dZMP => dZDP. dZMP + ATP <=> dZDP + ADP (R12852, EC 2.7.4.8). Catalysed by guanylate kinase: PPA1190.
  dZDP => dZTP. dZDP + ATP <=> dZTP + ADP (R12853, EC 2.7.4.6). Catalysed by nucleoside-diphosphate kinase: PPA0823.
  Deoxyguanosine <=> Guanine. Deoxyguanosine + Orthophosphate <=> Guanine + 2-Deoxy-D-ribose 1-phosphate (R01969, EC 2.4.2.1). Catalysed by purine-nucleoside phosphorylase: PPA1722.
  dGTP => Deoxyguanosine. dGTP + H2O <=> Deoxyguanosine + Triphosphate (R01856, EC 3.1.5.1). Catalysed by dGTPase: PPA0955.
  GTP => Guanosine 3'-diphosphate 5'-triphosphate. ATP + GTP <=> AMP + Guanosine 3'-diphosphate 5'-triphosphate (R00429, EC 2.7.6.5). Catalysed by GTP diphosphokinase / guanosine-3',5'-bis(diphosphate) 3'-diphosphatase: PPA1166.
  Guanosine 3'-diphosphate 5'-triphosphate <=> Guanosine 3',5'-bis(diphosphate). Guanosine 3'-diphosphate 5'-triphosphate + H2O <=> Guanosine 3',5'-bis(diphosphate) + Orthophosphate (R03409, EC 3.6.1.11, 3.6.1.40). Catalysed by exopolyphosphatase / guanosine-5'-triphosphate,3'-diphosphate pyrophosphatase: PPA0548.
  Guanosine 3',5'-bis(diphosphate) <=> GDP. Guanosine 3',5'-bis(diphosphate) + H2O <=> GDP + Diphosphate (R00336, EC 3.1.7.2). Catalysed by GTP diphosphokinase / guanosine-3',5'-bis(diphosphate) 3'-diphosphatase: PPA1166.
  GTP => dGTP. GTP + Formate <=> dGTP + CO2 + H2O (R11633, EC 1.1.98.6). Catalysed by ribonucleoside-triphosphate reductase (formate): PPA2137.
  IDP <=> ITP. ATP + IDP <=> ADP + ITP (R00722, EC 2.7.4.6). Catalysed by nucleoside-diphosphate kinase: PPA0823.
  ITP => IMP. ITP + H2O <=> IMP + Diphosphate (R00720, EC 3.6.1.66). Catalysed by XTP/dITP diphosphohydrolase: PPA1673.
  alpha-D-Ribose 1-phosphate <=> D-Ribose 5-phosphate (R01057, EC 5.4.2.2). Catalysed by phosphoglucomutase: PPA1105.
  XTP => Xanthosine 5'-phosphate. XTP + H2O <=> Xanthosine 5'-phosphate + Diphosphate (R02720, EC 3.6.1.66). Catalysed by XTP/dITP diphosphohydrolase: PPA1673.
  dIDP <=> dITP. ATP + dIDP <=> ADP + dITP (R03530, EC 2.7.4.6). Catalysed by nucleoside-diphosphate kinase: PPA0823.
  dITP => 2'-Deoxyinosine 5'-phosphate. dITP + H2O <=> 2'-Deoxyinosine 5'-phosphate + Diphosphate (R03531, EC 3.6.1.66). Catalysed by XTP/dITP diphosphohydrolase: PPA1673.
  2',3'-Cyclic AMP => 3'-AMP. 2',3'-Cyclic AMP + H2O <=> 3'-AMP (R03537, EC 3.1.4.16). Catalysed by 2',3'-cyclic-nucleotide 2'-phosphodiesterase / 3'-nucleotidase: PPA1871.
  3'-AMP => Adenosine. 3'-AMP + H2O <=> Adenosine + Orthophosphate (R01562, EC 3.1.3.6). Catalysed by 2',3'-cyclic-nucleotide 2'-phosphodiesterase / 3'-nucleotidase: PPA1871.
  2',3'-Cyclic GMP => Guanosine 3'-phosphate. 2',3'-Cyclic GMP + H2O <=> Guanosine 3'-phosphate (R05135, EC 3.1.4.16). Catalysed by 2',3'-cyclic-nucleotide 2'-phosphodiesterase / 3'-nucleotidase: PPA1871.
  Guanosine 3'-phosphate => Guanosine. Guanosine 3'-phosphate + H2O <=> Guanosine + Orthophosphate (R02148, EC 3.1.3.6). Catalysed by 2',3'-cyclic-nucleotide 2'-phosphodiesterase / 3'-nucleotidase: PPA1871.
  Adenylyl sulfate => P1,P4-Bis(5'-adenosyl)tetraphosphate. Adenylyl sulfate + ATP <=> Sulfate + P1,P4-Bis(5'-adenosyl)tetraphosphate (R01618, EC 2.7.7.53). Catalysed by ATP adenylyltransferase: PPA1077.

## Modules complete in this genome
  De novo purine biosynthesis, PRPP + glutamine => IMP (M00048)
  Adenine ribonucleotide biosynthesis, IMP => ADP,ATP (M00049)
  Guanine ribonucleotide biosynthesis, IMP => GDP,GTP (M00050)
  Deoxyribonucleotide biosynthesis, ADP/GDP/CDP/UDP => dATP/dGTP/dCTP/dUTP (M00053)
  PRPP biosynthesis, ribose-5P => PRPP (M00005)
